Path2Models BMID000000141685: Phenylpropanoid biosynthesis
Organism: Vibrio furnissii (strain DSM 14383 / NCTC 11218)
4 reactions and 2 genes.
The model assigns no subsystems; reactions are grouped by the KEGG pathway of their KEGG reaction, so a group may be only a fragment of its pathway. Arrows are two-way because the pipeline did not curate directions.

1. Donor:hydrogen-peroxide oxidoreductase (MNXR15520_i), EC 1.11.1.21, 1.11.1.7
   4-hydroxycinnamyl alcohol <-> p-hydroxyphenyl lignin  (intracellular)
   Genes: vfu_A02021

2. Donor:hydrogen-peroxide oxidoreductase (MNXR15083_i), EC 1.11.1.21, 1.11.1.7
   coniferol <-> guaiacyl lignin  (intracellular)
   Genes: vfu_A02021

3. Donor:hydrogen-peroxide oxidoreductase (MNXR35951_i), EC 1.11.1.21, 1.11.1.7
   sinapyl alcohol <-> syringal lignin  (intracellular)
   Genes: vfu_A02021

4. S-Adenosyl-L-methionine:caffeoyl-CoA 3-O-methyltransferase (MNXR7659_i), EC 2.1.1.104
   H(+) + S-adenosyl-L-homocysteine + feruloyl-CoA <-> S-adenosyl-L-methionine + caffeoyl-CoA  (intracellular)
   Genes: MetaCyc_GHFS_3210_MONOMER